Glycolysis / Gluconeogenesis in an organism or community that the file does not name
Subsystem of model_spneumoniaeR6 (BioSystemsUM/biomeneco), a genome-scale metabolic model of an organism or community that the file does not name. It holds 22 reactions and 26 genes.

- alpha-D-Glucose <-> beta-D-Glucose in the inlasmic. alpha-D-Glucose<=>beta-D-Glucose (EC 5.1.3.3), encoded by galM.
- ATP + beta-D-Glucose -> beta-D-Glucose 6-phosphate + ADP in the inlasmic. ATP+beta-D-Glucose=>ADP+beta-D-Glucose6-phosphate (EC 2.7.1.1, 2.7.1.2), encoded by glcK.
- beta-D-Glucose 6-phosphate <-> beta-D-Fructose 6-phosphate in the inlasmic. beta-D-Glucose6-phosphate<=>beta-D-Fructose6-phosphate (EC 5.3.1.9), encoded by pgi.
- beta-D-Fructose 6-phosphate + ATP -> ADP + beta-D-Fructose 1,6-bisphosphate in the inlasmic. ATP+beta-D-Fructose6-phosphate=>ADP+beta-D-Fructose1,6-bisphosphate (EC 2.7.1.11), encoded by pfkA or fruB or lacC.
- beta-D-Fructose 1,6-bisphosphate <-> D-Glyceraldehyde 3-phosphate + Glycerone phosphate in the inlasmic. beta-D-Fructose1,6-bisphosphate<=>Glyceronephosphate+D-Glyceraldehyde3-phosphate (EC 4.1.2.13), encoded by fba.
- D-Glyceraldehyde 3-phosphate <-> Glycerone phosphate in the inlasmic. D-Glyceraldehyde3-phosphate<=>Glyceronephosphate (EC 5.3.1.1), encoded by tpiA.
- D-Glyceraldehyde 3-phosphate + Orthophosphate + NAD+ -> NADH + H+ + 3-Phospho-D-glyceroyl phosphate in the inlasmic. D-Glyceraldehyde3-phosphate+Orthophosphate+NAD+=>3-Phospho-D-glyceroylphosphate+NADH+H+ (EC 1.2.1.12, 1.2.1.59), encoded by gapA.
- 3-Phospho-D-glyceroyl phosphate + ADP <-> ATP + 3-Phospho-D-glycerate in the inlasmic. ADP+3-Phospho-D-glyceroylphosphate<=>ATP+3-Phospho-D-glycerate (EC 2.7.2.3), encoded by pgk.
- 2-Phospho-D-glycerate <-> 3-Phospho-D-glycerate in the inlasmic. 2-Phospho-D-glycerate<=>3-Phospho-D-glycerate (EC 5.4.2.1), encoded by gpmB or gpmB or gpmA.
- H2O + D-Glyceraldehyde 3-phosphate + NADP+ -> H+ + 3-Phospho-D-glycerate + NADPH in the inlasmic. D-Glyceraldehyde3-phosphate+NADP++H2O=>3-Phospho-D-glycerate+NADPH+H+ (EC 1.2.1.9), encoded by gapN.
- alpha-D-Glucose 6-phosphate <-> beta-D-Fructose 6-phosphate in the inlasmic. alpha-D-Glucose6-phosphate<=>beta-D-Fructose6-phosphate (EC 5.3.1.9), encoded by pgi.
- alpha-D-Glucose 6-phosphate <-> beta-D-Glucose 6-phosphate in the inlasmic. alpha-D-Glucose6-phosphate<=>beta-D-Glucose6-phosphate (EC 5.1.3.15, 5.3.1.9), encoded by pgi.
- Enzyme N6-(dihydrolipoyl)lysine + Acetyl-CoA <-> CoA + [Dihydrolipoyllysine-residue acetyltransferase] S-acetyldihydrolipoyllysine in the inlasmic. Acetyl-CoA+EnzymeN6-(dihydrolipoyl)lysine<=>CoA+[Dihydrolipoyllysine-residueacetyltransferase]S-acetyldihydrolipoyllysine (EC 2.3.1.12), encoded by acoC.
- alpha-D-Glucose + ATP -> alpha-D-Glucose 6-phosphate + ADP in the inlasmic. ATP+alpha-D-Glucose=>ADP+alpha-D-Glucose6-phosphate (EC 2.7.1.1, 2.7.1.2), encoded by glcK.
- D-Glucose 1-phosphate <-> alpha-D-Glucose 6-phosphate in the inlasmic. D-Glucose1-phosphate<=>alpha-D-Glucose6-phosphate (EC 5.4.2.2), encoded by pgm.
- 2-Phospho-D-glycerate <-> H2O + Phosphoenolpyruvate in the inlasmic. 2-Phospho-D-glycerate<=>Phosphoenolpyruvate+H2O (EC 4.2.1.11), encoded by eno.
- Phosphoenolpyruvate + ADP -> Pyruvate + ATP in the inlasmic. ADP+Phosphoenolpyruvate=>ATP+Pyruvate (EC 2.7.1.40), encoded by pykF.
- Thiamin diphosphate + Pyruvate -> 2-(alpha-Hydroxyethyl)thiamine diphosphate + CO2 in the inlasmic. Pyruvate+Thiamindiphosphate=>2-(alpha-Hydroxyethyl)thiaminediphosphate+CO2 (EC 1.2.4.1, 2.2.1.6, 4.1.1.1), encoded by ilvH or ilvB.
- 2-(alpha-Hydroxyethyl)thiamine diphosphate + Enzyme N6-(lipoyl)lysine -> Thiamin diphosphate + [Dihydrolipoyllysine-residue acetyltransferase] S-acetyldihydrolipoyllysine in the inlasmic. 2-(alpha-Hydroxyethyl)thiaminediphosphate+EnzymeN6-(lipoyl)lysine=>[Dihydrolipoyllysine-residueacetyltransferase]S-acetyldihydrolipoyllysine+Thiamindiphosphate (EC 1.2.4.1), no gene assigned.
- NADH + H+ + Pyruvate -> (S)-Lactate + NAD+ in the inlasmic. Pyruvate+NADH+H+=>(S)-Lactate+NAD+ (EC 1.1.1.27), encoded by ldh.
- Enzyme N6-(dihydrolipoyl)lysine + NAD+ <-> NADH + H+ + Enzyme N6-(lipoyl)lysine in the inlasmic. EnzymeN6-(dihydrolipoyl)lysine+NAD+<=>EnzymeN6-(lipoyl)lysine+NADH+H+ (EC 1.8.1.4), encoded by acoL.
- Ethanol + NAD+ <-> NADH + H+ + Acetaldehyde in the inlasmic. Ethanol+NAD+<=>Acetaldehyde+NADH+H+ (EC 1.1.1.1, 1.1.1.71), encoded by adh or adh2 or adhP or adhE or adhB.

Genes: pgk, tpiA, galM, gapA, pfkA, fruB, lacC, ilvH, ilvB, acoC, pykF, glcK, fba, pgm, gpmB, gpmA, pgi, ldh, eno, acoL, adh, adh2, adhP, adhE, adhB, gapN